Pathway: 2-Oxocarboxylic acid metabolism - Fulvivirga lutea
KEGG pathway fuv01210
Organism: Fulvivirga lutea (Prokaryotes > Bacteria > Bacteroidota > Fulvivirga)
Projected from a reference pathway through KEGG orthologs, so not all of it need apply to this organism.
Class: Pathway map

2-Oxocarboxylic acids, also called 2-oxo acids and alpha-keto acids, are the most elementary set of metabolites that includes pyruvate (2-oxopropanoate), 2-oxobutanoate, oxaloacetate (2-oxosuccinate) and 2-oxoglutarate. This diagram illustrates the architecture of chain extension and modification reaction modules for 2-oxocarboxylic acids. The chain extension module RM001 is a tricarboxylic pathway where acetyl-CoA derived carbon is used to extend the chain length by one. The chain modification modules RM002 (including RM032) and RM033, together with a reductive amination step (RC00006 or RC00036), generate basic and branched-chain amino acids, respectively. The modification module RM030 is used in the biosynthesis of glucosinolates, a class of plant secondary metabolites, for conversion to oxime followed by addition of thio-glucose moiety. Furthermore, the chain extension from 2-oxoadipate to 2-oxosuberate is followed by coenzyme B biosynthesis in methonogenic archaea.

Citrate cycle, first carbon oxidation, oxaloacetate => 2-oxoglutarate (module M00010, complete in this genome):
1) Oxaloacetate + Acetyl-CoA => Citrate. Citrate + CoA <=> Acetyl-CoA + H2O + Oxaloacetate (R00351, EC 2.3.3.1). Catalysed by citrate synthase: JR347_11790.
2) Citrate => Isocitrate. Citrate <=> cis-Aconitate + H2O (R01325, EC 4.2.1.3). Catalysed by aconitate hydratase: JR347_11365. Then: Isocitrate <=> cis-Aconitate + H2O (R01900, EC 4.2.1.3). Catalysed by aconitate hydratase: JR347_11365. Alternatively: Citrate <=> Isocitrate (R01324, EC 4.2.1.3). Catalysed by aconitate hydratase: JR347_11365.
3) Isocitrate => 2-Oxoglutarate. Isocitrate + NADP+ <=> Oxalosuccinate + NADPH + H+ (R01899, EC 1.1.1.42). Catalysed by isocitrate dehydrogenase: JR347_05120, JR347_09305. Then: Oxalosuccinate <=> 2-Oxoglutarate + CO2 (R00268, EC 1.1.1.42). Catalysed by isocitrate dehydrogenase: JR347_05120, JR347_09305. Alternatively: Isocitrate + NADP+ <=> 2-Oxoglutarate + CO2 + NADPH + H+ (R00267, EC 1.1.1.42). Catalysed by isocitrate dehydrogenase: JR347_05120, JR347_09305.

Further reactions:
3-Methyl-2-oxobutanoic acid <=> L-Valine. L-Valine + 2-Oxoglutarate <=> 3-Methyl-2-oxobutanoic acid + L-Glutamate (R01214, EC 2.6.1.42). Catalysed by branched-chain amino acid aminotransferase: JR347_01055, ilvE (JR347_03235).
(S)-3-Methyl-2-oxopentanoic acid <=> L-Isoleucine. L-Isoleucine + 2-Oxoglutarate <=> (S)-3-Methyl-2-oxopentanoic acid + L-Glutamate (R02199, EC 2.6.1.42). Catalysed by branched-chain amino acid aminotransferase: JR347_01055, ilvE.
L-Aspartate => 4-Phospho-L-aspartate. ATP + L-Aspartate <=> ADP + 4-Phospho-L-aspartate (R00480, EC 2.7.2.4). Catalysed by aspartate kinase: JR347_00915, JR347_06615.
4-Phospho-L-aspartate => L-Aspartate 4-semialdehyde. L-Aspartate 4-semialdehyde + Orthophosphate + NADP+ <=> 4-Phospho-L-aspartate + NADPH + H+ (R02291, EC 1.2.1.11). Catalysed by aspartate-semialdehyde dehydrogenase: JR347_04165.
Links 2-Oxoglutarate + L-Phenylalanine and L-Glutamate + Phenylpyruvate. L-Phenylalanine + 2-Oxoglutarate <=> Phenylpyruvate + L-Glutamate (R00694, EC 2.6.1.1). Catalysed by aspartate aminotransferase: JR347_01705.
Links 2-Oxoglutarate + L-Tyrosine and L-Glutamate + 3-(4-Hydroxyphenyl)pyruvate. L-Tyrosine + 2-Oxoglutarate <=> 3-(4-Hydroxyphenyl)pyruvate + L-Glutamate (R00734, EC 2.6.1.1). Catalysed by aspartate aminotransferase: JR347_01705.
2-Oxoglutarate => Succinyl-CoA. 2-Oxoglutarate + CoA + NAD+ <=> Succinyl-CoA + CO2 + NADH + H+ (R08549, EC 1.2.1.105). Catalysed by 2-oxoglutarate dehydrogenase E1 component: JR347_05420; dihydrolipoyl dehydrogenase: lpdA (JR347_05410), lpdA (JR347_05590), JR347_11195; 2-oxoglutarate dehydrogenase E2 component (dihydrolipoamide succinyltransferase): odhB (JR347_05415), JR347_16935.
2-Oxoadipate => Glutaryl-CoA. 2-Oxoadipate + CoA + NAD+ <=> Glutaryl-CoA + CO2 + NADH + H+ (R01933, EC 1.2.1.-). Catalysed by dihydrolipoyl dehydrogenase: lpdA, JR347_11195; 2-oxoglutarate dehydrogenase E2 component (dihydrolipoamide succinyltransferase): odhB, JR347_16935.
Pyruvate => Acetyl-CoA. Pyruvate + CoA + NAD+ <=> Acetyl-CoA + CO2 + NADH + H+ (R00209, EC 1.2.1.104). Catalysed by pyruvate dehydrogenase E1 component subunit alpha: pdhA (JR347_00080); pyruvate dehydrogenase E1 component subunit beta: JR347_10320; dihydrolipoyl dehydrogenase: lpdA, JR347_11195; pyruvate dehydrogenase E2 component (dihydrolipoyllysine-residue acetyltransferase): JR347_14945.
3-Methyl-2-oxobutanoic acid => 2-Methylpropanoyl-CoA. 3-Methyl-2-oxobutanoic acid + CoA + NAD+ <=> 2-Methylpropanoyl-CoA + CO2 + NADH + H+ (R01210, EC 1.2.1.25). Catalysed by dihydrolipoyl dehydrogenase: lpdA, JR347_11195; 2-oxoisovalerate dehydrogenase E1 component: JR347_02060, JR347_15070.
2-Oxobutanoate <=> (S)-2-Aminobutanoate. (S)-2-Aminobutanoate + 2-Oxoglutarate <=> 2-Oxobutanoate + L-Glutamate (R10991, EC 2.6.1.42). Catalysed by branched-chain amino acid aminotransferase: JR347_01055, ilvE.
(S)-3-Methyl-2-oxopentanoic acid => (S)-2-Methylbutanoyl-CoA. (S)-3-Methyl-2-oxopentanoic acid + CoA + NAD+ <=> (S)-2-Methylbutanoyl-CoA + CO2 + NADH + H+ (R03171, EC 1.2.1.25). Catalysed by dihydrolipoyl dehydrogenase: lpdA, JR347_11195; 2-oxoisovalerate dehydrogenase E1 component: JR347_02060, JR347_15070.
Oxaloacetate <=> L-Aspartate. L-Aspartate + 2-Oxoglutarate <=> Oxaloacetate + L-Glutamate (R00355, EC 2.6.1.1). Catalysed by aspartate aminotransferase: JR347_01705.
4-Methyl-2-oxopentanoate <=> L-Leucine. L-Leucine + 2-Oxoglutarate <=> 4-Methyl-2-oxopentanoate + L-Glutamate (R01090, EC 2.6.1.42). Catalysed by branched-chain amino acid aminotransferase: JR347_01055, ilvE.
4-Methyl-2-oxopentanoate => 3-Methylbutanoyl-CoA. 4-Methyl-2-oxopentanoate + CoA + NAD+ <=> 3-Methylbutanoyl-CoA + CO2 + NADH + H+ (R01651, EC 1.2.1.25). Catalysed by dihydrolipoyl dehydrogenase: lpdA, JR347_11195; 2-oxoisovalerate dehydrogenase E1 component: JR347_02060, JR347_15070.
Links 2-Oxo-5-methylthiopentanoic acid and Homomethionine. 2-Oxo-5-methylthiopentanoic acid + L-Amino acid <=> Homomethionine + 2-Oxo acid (R08622, EC 2.6.1.-). Catalysed by branched-chain amino acid aminotransferase: JR347_01055, ilvE.
Links 2-Oxo-6-methylthiohexanoic acid and Dihomomethionine. 2-Oxo-6-methylthiohexanoic acid + L-Amino acid <=> Dihomomethionine + 2-Oxo acid (R08626, EC 2.6.1.-). Catalysed by branched-chain amino acid aminotransferase: JR347_01055, ilvE.

Modules complete in this genome:
Citrate cycle, first carbon oxidation, oxaloacetate => 2-oxoglutarate (M00010)
Citrate cycle, second carbon oxidation, 2-oxoglutarate => oxaloacetate (M00011)
Pyruvate oxidation, pyruvate => acetyl-CoA (M00307)
